beta-Alanine metabolism in Clostridium hiranonis TO-931 DSM 13275
Subsystem of AGORA 1.03 Clostridium hiranonis TO-931 DSM 13275, a genome-scale metabolic model of Clostridium hiranonis TO-931 DSM 13275. It holds 3 reactions and 1 gene.

1. Aminobutyraldehyde Dehydrogenase (ABUTD), EC 1.2.1.-, 1.2.1.19, 1.2.1.3
   4-Aminobutanal + H2O + NAD+ -> 4-Aminobutanoate + 2 H+ + NADH  (cytosol)
   Genes: 500633.7.peg.404

2. 4-Aminobutyraldehyde:nad[c]+ oxidoreductase (ABUTR)
   4-Aminobutanal + H2O + NADP+ <-> 4-Aminobutanoate + 2 H+ + NADPH  (cytosol)
   Genes: 500633.7.peg.404

3. Aspartate 1-Decarboxylase (ASP1DC), EC 4.1.1.11, 4.1.1.15
   L-aspartate(1-) + H+ -> beta-alanine + CO2  (cytosol)